A KEGG organism pathway
Organism: Porphyromonas gingivalis ATCC 33277 (Prokaryotes > Bacteria > Bacteroidota > Porphyromonas)
Genes are placed on KEGG's reference pathway by orthology. The organism may not use every step.

## Reaction sequence 1
(1) D-Ribulose 5-phosphate => D-Arabinose 5-phosphate. D-Arabinose 5-phosphate <=> D-Ribulose 5-phosphate (R01530, EC 5.3.1.13). Catalysed by arabinose-5-phosphate isomerase: PGN_2034.
(2) D-Arabinose 5-phosphate => 3-Deoxy-D-manno-octulosonate 8-phosphate. 3-Deoxy-D-manno-octulosonate 8-phosphate + Orthophosphate <=> Phosphoenolpyruvate + D-Arabinose 5-phosphate + H2O (R03254, EC 2.5.1.55). Catalysed by 2-dehydro-3-deoxyphosphooctonate aldolase (KDO 8-P synthase): PGN_0376.
(3) 3-Deoxy-D-manno-octulosonate 8-phosphate => 3-Deoxy-D-manno-octulosonate. 3-Deoxy-D-manno-octulosonate 8-phosphate + H2O <=> 3-Deoxy-D-manno-octulosonate + Orthophosphate (R03350, EC 3.1.3.45). Catalysed by 3-deoxy-D-manno-octulosonate 8-phosphate phosphatase (KDO 8-P phosphatase): PGN_0696.
(4) 3-Deoxy-D-manno-octulosonate => CMP-3-deoxy-D-manno-octulosonate. CTP + 3-Deoxy-D-manno-octulosonate <=> Diphosphate + CMP-3-deoxy-D-manno-octulosonate (R03351, EC 2.7.7.38). Catalysed by 3-deoxy-manno-octulosonate cytidylyltransferase (CMP-KDO synthetase): PGN_1750.

## Reaction sequence 2
(1) D-Glucose 1-phosphate => dTDP-glucose. dTTP + D-Glucose 1-phosphate <=> Diphosphate + dTDP-glucose (R02328, EC 2.7.7.24). Catalysed by glucose-1-phosphate thymidylyltransferase: PGN_0546.
(2) dTDP-glucose => dTDP-4-oxo-6-deoxy-D-glucose. dTDP-glucose <=> dTDP-4-oxo-6-deoxy-D-glucose + H2O (R06513, EC 4.2.1.46). Catalysed by dTDP-glucose 4,6-dehydratase: PGN_0549.
(3) dTDP-4-oxo-6-deoxy-D-glucose <=> dTDP-4-dehydro-beta-L-rhamnose (R06514, EC 5.1.3.13). Catalysed by dTDP-4-dehydrorhamnose 3,5-epimerase: PGN_0547.
(4) dTDP-4-dehydro-beta-L-rhamnose => dTDP-L-rhamnose. dTDP-L-rhamnose + NADP+ <=> dTDP-4-dehydro-beta-L-rhamnose + NADPH + H+ (R02777, EC 1.1.1.133). Catalysed by dTDP-4-dehydrorhamnose reductase: PGN_0548.

## Reaction sequence 3
(1) D-Fructose 6-phosphate <=> D-Mannose 6-phosphate. D-Mannose 6-phosphate <=> D-Fructose 6-phosphate (R00772, EC 5.3.1.8). Catalysed by mannose-6-phosphate isomerase: PGN_1501.
(2) D-Mannose 6-phosphate <=> D-Mannose 1-phosphate (R01818, EC 5.4.2.8). Catalysed by phosphomannomutase: PGN_1189.
(3) D-Mannose 1-phosphate => GDP-mannose. GTP + D-Mannose 1-phosphate <=> Diphosphate + GDP-mannose (R00885, EC 2.7.7.13). Catalysed by mannose-1-phosphate guanylyltransferase: PGN_2079.

## Reaction sequence 4
(1) GDP-mannose => GDP-4-dehydro-6-deoxy-D-mannose. GDP-mannose <=> GDP-4-dehydro-6-deoxy-D-mannose + H2O (R00888, EC 4.2.1.47). Catalysed by GDPmannose 4,6-dehydratase: PGN_1078.
(2) GDP-4-dehydro-6-deoxy-D-mannose => GDP-L-fucose. GDP-L-fucose + NADP+ <=> GDP-4-dehydro-6-deoxy-D-mannose + NADPH + H+ (R05692, EC 1.1.1.271). Catalysed by GDP-L-fucose synthase: PGN_1079.

## Reaction sequence 5
(1) UDP-N-acetyl-alpha-D-glucosamine <=> UDP-N-acetyl-D-mannosamine (R00420, EC 5.1.3.14). Catalysed by UDP-N-acetylglucosamine 2-epimerase (non-hydrolysing): PGN_0234.
(2) UDP-N-acetyl-D-mannosamine => UDP-N-acetyl-D-mannosaminouronate. UDP-N-acetyl-D-mannosamine + 2 NAD+ + H2O <=> UDP-N-acetyl-D-mannosaminouronate + 2 NADH + 2 H+ (R03317, EC 1.1.1.336). Catalysed by UDP-N-acetyl-D-mannosaminuronic acid dehydrogenase: PGN_0224.

## Reaction sequence 6 (genes listed for only part of it)
(1) UDP-N-acetyl-alpha-D-glucosamine => UDP-N-acetyl-2-amino-2-deoxy-D-glucuronate. UDP-N-acetyl-alpha-D-glucosamine + 2 NAD+ + H2O <=> UDP-N-acetyl-2-amino-2-deoxy-D-glucuronate + 2 NADH + 2 H+ (R00421, EC 1.1.1.136). Catalysed by UDP-N-acetyl-D-glucosamine/UDP-N-acetyl-D-galactosamine dehydrogenase: ugdA (PGN_0613).
(2) UDP-N-acetyl-2-amino-2-deoxy-D-glucuronate => UDP-2-acetamido-2-deoxy-alpha-D-ribo-hex-3-uluronate. UDP-N-acetyl-2-amino-2-deoxy-D-glucuronate + NAD+ <=> UDP-2-acetamido-2-deoxy-alpha-D-ribo-hex-3-uluronate + NADH + H+ (R10140, EC 1.1.1.335). Catalysed by UDP-N-acetyl-2-amino-2-deoxyglucuronate dehydrogenase: wbpB (PGN_0168); UDP-N-acetyl-2-amino-2-deoxyglucuronate dehydrogenase: PGN_1068.
(3) UDP-2-acetamido-2-deoxy-alpha-D-ribo-hex-3-uluronate => UDP-2-acetamido-3-amino-2,3-dideoxy-alpha-D-glucuronate. UDP-2-acetamido-2-deoxy-alpha-D-ribo-hex-3-uluronate + L-Glutamate <=> UDP-2-acetamido-3-amino-2,3-dideoxy-alpha-D-glucuronate + 2-Oxoglutarate (R10141, EC 2.6.1.98). Catalysed by UDP-2-acetamido-2-deoxy-ribo-hexuluronate aminotransferase: porR (PGN_1236).
(4) UDP-2-acetamido-3-amino-2,3-dideoxy-alpha-D-glucuronate => UDP-2,3-diacetamido-2,3-dideoxy-alpha-D-glucuronate. Acetyl-CoA + UDP-2-acetamido-3-amino-2,3-dideoxy-alpha-D-glucuronate <=> CoA + UDP-2,3-diacetamido-2,3-dideoxy-alpha-D-glucuronate (R10100, EC 2.3.1.201). Catalysed by UDP-2-acetamido-3-amino-2,3-dideoxy-glucuronate N-acetyltransferase: PGN_0002.
(5) UDP-2,3-diacetamido-2,3-dideoxy-alpha-D-glucuronate => UDP-2,3-diacetamido-2,3-dideoxy-alpha-D-mannuronate. Reaction R09600. No gene is listed for this step.

## Reaction sequence 7 (genes listed for only part of it)
(1) alpha-D-Glucose => alpha-D-Glucose 6-phosphate. ATP + alpha-D-Glucose <=> ADP + alpha-D-Glucose 6-phosphate (R01786, EC 2.7.1.2). Catalysed by glucokinase: PGN_0380.
(2) alpha-D-Glucose 6-phosphate => D-Glucose 1-phosphate. D-Glucose 1-phosphate <=> alpha-D-Glucose 6-phosphate (R00959, EC 5.4.2.2). Catalysed by phosphoglucomutase: PGN_1955.
(3) D-Glucose 1-phosphate => UDP-glucose. Reaction R00289. No gene is listed for this step.

## Further reactions
  UDP-N-acetyl-alpha-D-glucosamine => UDP-N-acetyl-3-(1-carboxyvinyl)-D-glucosamine. Phosphoenolpyruvate + UDP-N-acetyl-alpha-D-glucosamine <=> UDP-N-acetyl-3-(1-carboxyvinyl)-D-glucosamine + Orthophosphate (R00660, EC 2.5.1.7). Catalysed by UDP-N-acetylglucosamine 1-carboxyvinyltransferase: PGN_1153.
  UDP-N-acetyl-3-(1-carboxyvinyl)-D-glucosamine => UDP-N-acetylmuramate. UDP-N-acetylmuramate + NAD+ <=> UDP-N-acetyl-3-(1-carboxyvinyl)-D-glucosamine + NADH + H+ (R03191, EC 1.3.1.98). Catalysed by UDP-N-acetylmuramate dehydrogenase: PGN_1130.
  UDP-N-acetyl-3-(1-carboxyvinyl)-D-glucosamine => UDP-N-acetylmuramate. UDP-N-acetylmuramate + NADP+ <=> UDP-N-acetyl-3-(1-carboxyvinyl)-D-glucosamine + NADPH + H+ (R03192, EC 1.3.1.98). Catalysed by UDP-N-acetylmuramate dehydrogenase: PGN_1130.
  UDP-N-acetyl-D-galactosamine => UDP-N-acetyl-D-galactosaminuronic acid. UDP-N-acetyl-D-galactosamine + 2 NAD+ + H2O <=> UDP-N-acetyl-D-galactosaminuronic acid + 2 NADH + 2 H+ (R06894, EC 1.1.1.-). Catalysed by UDP-N-acetyl-D-glucosamine/UDP-N-acetyl-D-galactosamine dehydrogenase: ugdA.
  UDP-glucose => UDP-glucuronate. UDP-glucose + H2O + 2 NAD+ <=> UDP-glucuronate + 2 NADH + 2 H+ (R00286, EC 1.1.1.22). Catalysed by UDPglucose 6-dehydrogenase: PGN_1243.
  alpha-D-Galactose => alpha-D-Galactose 1-phosphate. ATP + alpha-D-Galactose <=> ADP + alpha-D-Galactose 1-phosphate (R01092, EC 2.7.1.6). Catalysed by galactokinase: PGN_0484.
  UDP-glucose <=> UDP-alpha-D-galactose (R00291, EC 5.1.3.2). Catalysed by UDP-glucose 4-epimerase: galE (PGN_1614).
  alpha-D-Glucose 6-phosphate <=> D-Fructose 6-phosphate (R13199, EC 5.3.1.9). Catalysed by glucose-6-phosphate isomerase: PGN_1155.

Name of this pathway: Biosynthesis of nucleotide sugars - Porphyromonas gingivalis ATCC 33277
KEGG pathway pgn01250
Class: Pathway map

## Modules complete in this genome
  CMP-KDO biosynthesis, ribulose-5P => CMP-KDO (M00063)
  dTDP-L-Rha biosynthesis, Glc-1P => dTDP-L-Rha (M00793)
  GDP-L-Fuc biosynthesis, GDP-Man => GDP-L-Fuc (M01016)
  UDP-ManNAcA biosynthesis, UDP-GlcNAc => UDP-ManNAcA (M01014)
  GDP-Man biosynthesis, Fru-6P => GDP-Man (M01000)
